# Homologous recombination - Burkholderia cepacia GG4
KEGG pathway bct03440
Organism: Burkholderia cepacia GG4 (Prokaryotes > Bacteria > Betaproteobacteria > Burkholderia)
Genes are placed on KEGG's reference pathway by orthology. The organism may not use every step.
Class: Genetic Information Processing > Replication and repair

Homologous recombination (HR) is essential for the accurate repair of DNA double-strand breaks (DSBs), potentially lethal lesions. HR takes place in the late S-G2 phase of the cell cycle and involves the generation of a single-stranded region of DNA, followed by strand invasion, formation of a Holliday junction, DNA synthesis using the intact strand as a template, branch migration and resolution. It is investigated that RecA/Rad51 family proteins play a central role. The breast cancer susceptibility protein Brca2 and the RecQ helicase BLM (Bloom syndrome mutated) are tumor suppressors that maintain genome integrity, at least in part, through HR.

## Genes
  GEM_1312: single-stranded-DNA-specific exonuclease RecJ [K07462; EC 3.1.-.-]
  GEM_0664: single-stranded DNA-binding protein [K03111]
  GEM_2383: DNA repair protein RecO [K03584]
  GEM_1601: recombination protein RecR [K06187]
  GEM_0785: RecA protein [K03553]
  GEM_4878: DNA polymerase I [K02335; EC 2.7.7.7]
  GEM_2834: Holliday junction DNA helicase motor protein [K03550]
  GEM_2835: Holliday junction DNA helicase RuvB [K03551; EC 5.6.2.4]
  GEM_2833: Holliday junction resolvase [K01159; EC 3.1.21.10]
  GEM_2803: ATP-dependent DNA helicase RecG [K03655; EC 5.6.2.4]
  GEM_2275: exodeoxyribonuclease V subunit beta [K03582; EC 3.1.11.5]
  GEM_2276: exodeoxyribonuclease V subunit gamma [K03583; EC 3.1.11.5]
  GEM_2274: exodeoxyribonuclease V, alpha subunit [K03581; EC 3.1.11.5]
  GEM_1093: DNA polymerase III subunit alpha [K02337; EC 2.7.7.7]
  GEM_0262: DNA polymerase III subunit beta [K02338; EC 2.7.7.7]
  GEM_1597: DNA polymerase III, subunit gamma and tau [K02343; EC 2.7.7.7]
  GEM_2865: DNA polymerase III subunit delta [K02340; EC 2.7.7.7]
  GEM_1533: DNA polymerase III subunit delta' [K02341; EC 2.7.7.7]
  GEM_2170: DNA polymerase III, epsilon subunit [K02342; EC 2.7.7.7]
  GEM_2518: DNA polymerase III subunit epsilon [K02342; EC 2.7.7.7]
  GEM_5620: DNA polymerase III subunit epsilon [K02342; EC 2.7.7.7]
  GEM_0963: DNA polymerase III chi subunit HolC [K02339; EC 2.7.7.7]
  GEM_0107: primosomal protein N' [K04066; EC 5.6.2.4]
  GEM_1552: primosomal replication protein N-like protein [K02686]
